KBase model GCF_000179635.2: One carbon pool by folate
Organism: Hominimerdicola alba 7 = DSM 20455
8 reactions and 6 genes.
The model file names no subsystems; reactions are grouped by the subsystem or pathway that their identifiers have in BiGG, VMH, KEGG or MetaCyc, so a group may be only a fragment of its pathway.

- NADP + 5-Methyltetrahydrofolate <=> NADPH + H+ + 5-10-Methylenetetrahydrofolate in the cytosol. 5-methyltetrahydrofolate:NADP+ oxidoreductase (EC 1.5.1.20), encoded by RUMAL_RS14125 and RUMAL_RS12375.
- NADP + 5-10-Methylenetetrahydrofolate <=> NADPH + 5-10-Methenyltetrahydrofolate in the cytosol. 5,10-methylenetetrahydrofolate:NADP+ oxidoreductase (EC 1.5.1.5), encoded by RUMAL_RS16270.
- H2O + 5-10-Methenyltetrahydrofolate <=> H+ + 10-Formyltetrahydrofolate in the cytosol. 5,10-Methenyltetrahydrofolate 5-hydrolase(decyclizing) (EC 3.5.4.9), encoded by RUMAL_RS11260 or RUMAL_RS16270.
- ATP + Formate + Tetrahydrofolate <=> ADP + Phosphate + 10-Formyltetrahydrofolate in the cytosol. Formate:tetrahydrofolate ligase (ADP-forming) (EC 6.3.4.3), encoded by RUMAL_RS11260.
- NAD + 5-Methyltetrahydrofolate <=> NADH + H+ + 5-10-Methylenetetrahydrofolate in the cytosol. 5-methyltetrahydrofolate:NAD+ oxidoreductase (EC 1.5.1.20), encoded by RUMAL_RS14125 and RUMAL_RS12375.
- ATP + 5-Formyltetrahydrofolate => ADP + Phosphate + 5-10-Methenyltetrahydrofolate in the cytosol. 5-Formyltetrahydrofolate cyclo-ligase (ADP-forming) (EC 6.3.3.2), encoded by RUMAL_RS09915.
- NADP + Tetrahydrofolate <=> NADPH + H+ + Dihydrofolate in the cytosol. 5,6,7,8-Tetrahydrofolate:NADP+ oxidoreductase (EC 1.5.1.3), encoded by RUMAL_RS09760.
- NADP + Dihydrofolate <=> NADPH + H+ + Folate in the cytosol. Dihydrofolate:NADP+ oxidoreductase (EC 1.5.1.3), encoded by RUMAL_RS09760.

Genes: RUMAL_RS14125, RUMAL_RS12375, RUMAL_RS16270, RUMAL_RS11260, RUMAL_RS09915, RUMAL_RS09760